A KEGG organism pathway
Organism: Chryseobacterium sp. IHB B 17019 (Prokaryotes > Bacteria > Bacteroidota > Chryseobacterium)
Projected from a reference pathway through KEGG orthologs, so not all of it need apply to this organism.

Reactions
- 3-Methyl-2-oxobutanoic acid => L-Valine. L-Valine + 2-Oxoglutarate <=> 3-Methyl-2-oxobutanoic acid + L-Glutamate (R01214, EC 2.6.1.42). Catalysed by branched-chain amino acid aminotransferase: ATE47_06275.
- (S)-3-Methyl-2-oxopentanoic acid => L-Isoleucine. L-Isoleucine + 2-Oxoglutarate <=> (S)-3-Methyl-2-oxopentanoic acid + L-Glutamate (R02199, EC 2.6.1.42). Catalysed by branched-chain amino acid aminotransferase: ATE47_06275.
- L-Leucine <=> 4-Methyl-2-oxopentanoate. L-Leucine + 2-Oxoglutarate <=> 4-Methyl-2-oxopentanoate + L-Glutamate (R01090, EC 2.6.1.42). Catalysed by branched-chain amino acid aminotransferase: ATE47_06275.

This pathway is Valine, leucine and isoleucine biosynthesis - Chryseobacterium sp. IHB B 17019.
KEGG pathway cih00290
Class: Metabolism > Amino acid metabolism
